1357994.3 (emmamglass/PATHGENN): Toluene degradation
Organism: Campylobacter jejuni subsp. jejuni 00-2425
3 reactions and 1 gene.
The model file names no subsystems; reactions are grouped by the subsystem or pathway that their identifiers have in BiGG, VMH, KEGG or MetaCyc, so a group may be only a fragment of its pathway.
The model names genes by KEGG entries, such as xba:C7S18_18470. These are probably homologs, not this organism's own genes.

reaction | equation | compartment | EC | gene rule | PMID
Dienelactone Hydrolase | 2-Chloro-5-methyl-cis-dienelactone + H2O <=> 2-Chloro-5-methylmaleylacetate + H+ | cytosol | 3.1.1.45 | xba:C7S18_18470 | -
Dienelactone Hydrolase | 3-Chloro-2-methylmaleylacetate + H+ => 3-Chloro-2-methyldienelactone + H2O | cytosol | 3.1.1.45 | xba:C7S18_18470 | -
4-hydroxybenzaldehyde:NAD+ oxidoreductase | p-Hydroxybenzaldehyde + H2O + NAD => NADH + 2 H+ + 4-Hydroxybenzoate | cytosol | 1.2.1.28, 1.2.1.64 | - | -